One subsystem of AGORA2 Salmonella enterica subsp enterica serovar Paratyphi A str ATCC 9150, a genome-scale metabolic model of Salmonella enterica subsp enterica serovar Paratyphi A str ATCC 9150, version 2.01: 3 reactions and 7 genes.

1. 3-Sulfoalanine Carboxy-Lyase, EC 4.1.1.15, 4.1.1.29
   L-cysteate(1-) + proton → Carbon dioxide + Taurine  (cytosol)
   Genes: WP_000978696.1 or WP_001278581.1

2. L-arginine:taurine amidinotransferase
   L-arginine + Taurine ⇌ Ornithine + Taurocyamine  (cytosol)
   Genes: WP_000130175.1 or SEEPA511_RS17280 or SEEPA511_RS19285 or SEEPA511_RS21855

3. Hypotaurine:NAD+ Oxidoreductase
   Water + Hypotaurine + Nicotinamide adenine dinucleotide ⇌ proton + Nicotinamide adenine dinucleotide - reduced + Taurine  (cytosol)
   Genes: WP_000160779.1

Genes: WP_000978696.1, WP_001278581.1, WP_000130175.1, SEEPA511_RS17280, SEEPA511_RS19285, SEEPA511_RS21855, WP_000160779.1

Subsystem: Taurine and hypotaurine metabolism